glycine biosynthesis II in Bifidobacterium bohemicum
Subsystem of 638617.0 (lanl/friendlyNets), a genome-scale metabolic model of Bifidobacterium bohemicum. It holds 3 reactions.
The model file names no subsystems; reactions are grouped by the subsystem or pathway that their identifiers have in BiGG, VMH, KEGG or MetaCyc, so a group may be only a fragment of its pathway.

- DIHYDROLIPOYL-GCVH + NAD => PROTEIN-LIPOYLLYSINE + NADH + H+ in the cytosol. RXN-8629 (EC 1.8.1.4), no gene assigned.
- Glycine + H+ + PROTEIN-LIPOYLLYSINE => CO2 + AMINOMETHYLDIHYDROLIPOYL-GCVH in the cytosol. glycine:H-protein-lipoyllysine oxidoreductase (decarboxylating, acceptor-amino-methylating) (EC 1.4.4.2), no gene assigned.
- AMINOMETHYLDIHYDROLIPOYL-GCVH + Tetrahydrofolate => NH3 + 5-10-Methylenetetrahydrofolate + DIHYDROLIPOYL-GCVH in the cytosol. [protein]-8-S-aminomethyldihydrolipoyllysine:tetrahydrofolate aminomethyltransferase (ammonia-forming) (EC 2.1.2.10), no gene assigned.